One subsystem of GCA_002959915.1 (dienerlab/2026_strain_course), a genome-scale metabolic model of an organism or community that the file does not name: 9 reactions and 1 gene.

1. L-Aspartate:2-oxoglutarate aminotransferase, EC 2.6.1.1, 2.6.1.57, 2.6.1.27
   2-Oxoglutarate + L-Aspartate ⇌ L-Glutamate + Oxaloacetate  (cytosol)
   Genes: PPDE01000005_1_135
   KEGG R00355; MetaNetX MNXR96079

2. L-Tryptophan:2-oxoglutarate aminotransferase, EC 2.6.1.1, 2.6.1.57, 2.6.1.27
   2-Oxoglutarate + L-Tryptophan ⇌ L-Glutamate + Indolepyruvate  (cytosol)
   Genes: PPDE01000005_1_135
   KEGG R00684; MetaNetX MNXR104947

3. L-Phenylalanine:2-oxoglutarate aminotransferase, EC 2.6.1.1, 2.6.1.57, 2.6.1.27
   2-Oxoglutarate + L-Phenylalanine ⇌ L-Glutamate + Phenylpyruvate  (cytosol)
   Genes: PPDE01000005_1_135
   MetaNetX MNXR102631

4. L-Tyrosine:2-oxoglutarate aminotransferase, EC 2.6.1.1, 2.6.1.57, 2.6.1.27
   2-Oxoglutarate + L-Tyrosine ⇌ L-Glutamate + p-hydroxyphenylpyruvate  (cytosol)
   Genes: PPDE01000005_1_135
   KEGG R00734; MetaNetX MNXR105000

5. L-Cysteine:2-oxoglutarate aminotransferase, EC 2.6.1.1, 2.6.1.57, 2.6.1.27
   2-Oxoglutarate + L-Cysteine ⇌ L-Glutamate + Mercaptopyruvate  (cytosol)
   Genes: PPDE01000005_1_135
   KEGG R00895, R00896; MetaNetX MNXR96990

6. L-Cysteate:2-oxoglutarate aminotransferase, EC 2.6.1.1, 2.6.1.57, 2.6.1.27
   2-Oxoglutarate + L-Cysteate ⇌ L-Glutamate + 3-Sulfopyruvate  (cytosol)
   Genes: PPDE01000005_1_135
   KEGG R02433; MetaNetX MNXR95161

7. 3-Sulfino-L-alanine:2-oxoglutarate aminotransferase, EC 2.6.1.1, 2.6.1.57, 2.6.1.27
   2-Oxoglutarate + 3-Sulfinoalanine ⇌ L-Glutamate + 3-Sulfinopyruvate  (cytosol)
   Genes: PPDE01000005_1_135
   KEGG R02619; MetaNetX MNXR107620

8. 5-Hydroxy-L-tryptophan:2-oxoglutarate aminotransferase, EC 2.6.1.1, 2.6.1.57, 2.6.1.27
   2-Oxoglutarate + 5-Hydroxy-L-tryptophan ⇌ L-Glutamate + 5-Hydroxyindolepyruvate  (cytosol)
   Genes: PPDE01000005_1_135
   MetaNetX MNXR107675

9. L-erythro-4-Hydroxyglutamate:2-oxoglutarate aminotransferase, EC 2.6.1.1, 2.6.1.57, 2.6.1.27
   2-Oxoglutarate + (2S,4R)-2-amino-4-hydroxypentanedioate ⇌ L-Glutamate + (2R)-2-hydroxy-4-oxopentanedioate  (cytosol)
   Genes: PPDE01000005_1_135

Subsystem: indole-3-acetate biosynthesis VI (bacteria)